Pathway: Polyketide sugar unit biosynthesis - Corynebacterium diphtheriae C7 (beta)
KEGG pathway cds00523
Organism: Corynebacterium diphtheriae C7 (beta) (Prokaryotes > Bacteria > Actinomycetota > Corynebacterium)
Projected from a reference pathway through KEGG orthologs, so not all of it need apply to this organism.
Class: Metabolism > Metabolism of terpenoids and polyketides

dTDP-L-Rha biosynthesis, Glc-1P => dTDP-L-Rha (module M00793, complete in this genome):
Step 1: D-Glucose 1-phosphate => dTDP-glucose. dTTP + D-Glucose 1-phosphate <=> Diphosphate + dTDP-glucose (R02328, EC 2.7.7.24). Catalysed by glucose-1-phosphate thymidylyltransferase: rmlA (CDC7B_0307).
Step 2: dTDP-glucose => dTDP-4-oxo-6-deoxy-D-glucose. dTDP-glucose <=> dTDP-4-oxo-6-deoxy-D-glucose + H2O (R06513, EC 4.2.1.46). Catalysed by dTDP-glucose 4,6-dehydratase: rmlB (CDC7B_0309).
Step 3: dTDP-4-oxo-6-deoxy-D-glucose <=> dTDP-4-dehydro-beta-L-rhamnose (R06514, EC 5.1.3.13). Catalysed by dTDP-4-dehydrorhamnose 3,5-epimerase: rmlD (CDC7B_0308).
Step 4: dTDP-4-dehydro-beta-L-rhamnose => dTDP-L-rhamnose. dTDP-L-rhamnose + NADP+ <=> dTDP-4-dehydro-beta-L-rhamnose + NADPH + H+ (R02777, EC 1.1.1.133). Catalysed by dTDP-4-dehydrorhamnose reductase: rmlD.

Modules complete in this genome:
* dTDP-L-Rha biosynthesis, Glc-1P => dTDP-L-Rha (M00793)
